Glutamate metabolism in Pantoea agglomerans 299R
Subsystem of AGORA2 Pantoea agglomerans 299R, a genome-scale metabolic model of Pantoea agglomerans 299R, version 2.01. It holds 9 reactions and 9 genes.
Reactions are grouped by the subsystem they have in other AGORA2 strains.

reaction | equation | compartment | EC | gene rule | PMID
GLUR: glutamate racemase | D-Glutamate <-> L-glutamate | cytoplasm | 5.1.1.3 | F385_RS15730 or F385_RS09010 | -
GLNS: Glutamine Synthetase | ATP + L-glutamate + Ammonium -> ADP + L-glutamine + proton + hydrogenphosphate | cytoplasm | 6.3.1.2 | F385_RS07825 | -
GLUN: glutaminase | L-glutamine + Water -> L-glutamate + Ammonium | cytoplasm | 1.4.1.13, 1.4.7.1, 3.5.1.2, 3.5.1.38, 4.3.3.6, 6.3.4.2, 6.3.5.2, 6.3.5.4, 6.3.5.5 | F385_RS10195 | -
GLUDxi: glutamate dehydrogenase (NAD) | L-glutamate + Water + Nicotinamide adenine dinucleotide -> 2-Oxoglutarate + proton + Nicotinamide adenine dinucleotide - reduced + Ammonium | cytoplasm | 1.4.1.4 | F385_RS19965 | -
ABTA: 4-aminobutyrate transaminase | 4-Aminobutanoate + 2-Oxoglutarate -> L-glutamate + Succinic semialdehyde | cytoplasm | 2.6.1.19 | F385_RS12305 or F385_RS00340 | -
GLUDy: glutamate dehydrogenase (NADP) | L-glutamate + Water + Nicotinamide adenine dinucleotide phosphate <-> 2-Oxoglutarate + proton + Nicotinamide adenine dinucleotide phosphate - reduced + Ammonium | cytoplasm | 1.4.1.4 | F385_RS19965 | -
GLUOX: L-Glutamate:NADP+ oxidoreductase (transaminating) | 2 L-glutamate + Nicotinamide adenine dinucleotide phosphate <-> 2-Oxoglutarate + L-glutamine + proton + Nicotinamide adenine dinucleotide phosphate - reduced | cytoplasm | 1.4.1.13 | unknown gene and F385_RS08905 | -
P5CD: 1-pyrroline-5-carboxylate dehydrogenase | 1-Pyrroline-5-carboxylate + 2 Water + Nicotinamide adenine dinucleotide -> L-glutamate + proton + Nicotinamide adenine dinucleotide - reduced | cytoplasm | 1.5.1.12 | F385_RS12090 | -
PUTA3: 1-pyrroline-5-carboxylate dehydrogenase | L-Glutamate 5-semialdehyde + Water + Nicotinamide adenine dinucleotide -> L-glutamate + 2 proton + Nicotinamide adenine dinucleotide - reduced | cytoplasm | 1.5.1.12 | F385_RS12090 | -